Brevundimonas-naejangsanensis (paromita98/RECONSTRUCTION-OF-GENOME-SCALE-METABOLIC-MODEL): pyrimidine ribonucleosides salvage I
Organism: Brevundimonas naejangsanensis
22 reactions.

- ATP + Cytidine → H+ + ADP + CMP in the cytosol. ATP:cytidine 5'-phosphotransferase (EC 2.7.1.48), no gene assigned. KEGG R00513; MetaNetX MNXR97041.
- UTP + Cytidine → H+ + UDP + CMP in the cytosol. UTP:cytidine 5'-phosphotransferase (EC 2.7.1.48), no gene assigned. KEGG R00516; MetaNetX MNXR105173.
- GTP + Cytidine → H+ + GDP + CMP in the cytosol. GTP:cytidine 5'-phosphotransferase (EC 2.7.1.48), no gene assigned. KEGG R00517; MetaNetX MNXR97042.
- Cytidine + ITP → H+ + CMP + IDP in the cytosol. ITP:cytidine 5'-phosphotransferase (EC 2.7.1.48), no gene assigned. KEGG R00962; MetaNetX MNXR100885.
- Cytidine + dATP → H+ + CMP + dADP in the cytosol. dATP:cytidine 5'-phosphotransferase (EC 2.7.1.48), no gene assigned. KEGG R01548; MetaNetX MNXR97172.
- H2O + H+ + Cytidine → NH3 + Uridine in the cytosol. Cytidine aminohydrolase (EC 3.5.4.5, 3.5.4.14), no gene assigned. KEGG R01878; MetaNetX MNXR97039.
- ATP + Uridine → H+ + ADP + UMP in the cytosol. ATP:uridine 5'-phosphotransferase (EC 2.7.1.48), no gene assigned. KEGG R00964; MetaNetX MNXR105162.
- UTP + Uridine → H+ + UDP + UMP in the cytosol. UTP:uridine 5'-phosphotransferase (EC 2.7.1.48), no gene assigned. KEGG R00967; MetaNetX MNXR105177.
- GTP + Uridine → H+ + UMP + GDP in the cytosol. GTP:uridine 5'-phosphotransferase (EC 2.7.1.48), no gene assigned. KEGG R00968; MetaNetX MNXR105163.
- ITP + Uridine → H+ + UMP + IDP in the cytosol. ITP:uridine 5'-phosphotransferase (EC 2.7.1.48), no gene assigned. KEGG R00970; MetaNetX MNXR105164.
- Uridine + dATP → H+ + UMP + dADP in the cytosol. dATP:uridine 5'-phosphotransferase (EC 2.7.1.48), no gene assigned. KEGG R01549; MetaNetX MNXR97177.
- Uridine + dGTP → H+ + UMP + dGDP in the cytosol. dGTP:uridine 5'-phosphotransferase (EC 2.7.1.48), no gene assigned. KEGG R01880; MetaNetX MNXR97351.
- Uridine + TTP → H+ + UMP + dTDP in the cytosol. dTTP:uridine 5'-phosphotransferase (EC 2.7.1.48), no gene assigned. KEGG R02097; MetaNetX MNXR97811.
- Uridine + dCTP → H+ + UMP + dCDP in the cytosol. dCTP:uridine 5'-phosphotransferase (EC 2.7.1.48), no gene assigned. KEGG R02327; MetaNetX MNXR97206.
- Uridine + dUTP → H+ + UMP + dUDP in the cytosol. dUTP:uridine 5'-phosphotransferase (EC 2.7.1.48), no gene assigned. KEGG R02332; MetaNetX MNXR97823.
- Cytidine + dGTP → H+ + CMP + dGDP in the cytosol. dGTP:cytidine 5'-phosphotransferase (EC 2.7.1.48), no gene assigned. KEGG R02091; MetaNetX MNXR97326.
- Cytidine + TTP → H+ + CMP + dTDP in the cytosol. dTTP:cytidine 5'-phosphotransferase (EC 2.7.1.48), no gene assigned. KEGG R02096; MetaNetX MNXR97808.
- Cytidine + dCTP → H+ + CMP + dCDP in the cytosol. dCTP:cytidine 5'-phosphotransferase (EC 2.7.1.48), no gene assigned. KEGG R02371; MetaNetX MNXR97200.
- Cytidine + dUTP → H+ + CMP + dUDP in the cytosol. dUTP:cytidine 5'-phosphotransferase (EC 2.7.1.48), no gene assigned. KEGG R02372; MetaNetX MNXR97821.
- H2O + H+ + Deoxycytidine → NH3 + Deoxyuridine in the cytosol. Deoxycytidine aminohydrolase (EC 3.5.4.5, 3.5.4.14), no gene assigned. KEGG R02485; MetaNetX MNXR97207.
- H2O + H+ + 5'-Deoxy-5-fluorocytidine → NH3 + Doxifluridine in the cytosol. 5'-deoxy-5-fluorocytidine aminohydrolase (EC 3.5.4.5, 3.5.4.14), no gene assigned. KEGG R08221; MetaNetX MNXR111785.
- ATP + 5-Fluorouridine → ADP + 5-Fluorouridine monophosphate in the cytosol. ATP:5-fluorouridine 5'-phosphotransferase (EC 2.7.1.48), no gene assigned. KEGG R08232; MetaNetX MNXR111792.